Fatty acid biosynthesis (even-chain) in Homo sapiens
Subsystem of NCI_H226 (SysBioChalmers/EnzymeConstrained_humanModels), a genome-scale metabolic model of Homo sapiens. It holds 30 reactions and 5 genes.

1. HMR_2152, EC 2.3.1.85, 2.3.1.179
   acetyl-[ACP] + malonyl-[ACP] => [ACP] + acetoacetyl-[ACP] + CO2  (cytosol)
   Genes: OXSM or FASN
   Evidence: PMID 11750882, 4452359, 6137188, 7567999, 7834997, 8962082

2. HMR_2153, EC 2.3.1.85, 2.3.1.86, 1.1.1.100
   acetoacetyl-[ACP] + H+ + NADPH => (R)-3-hydroxybutanoyl-[ACP] + NADP+  (cytosol)
   Genes: FASN
   Evidence: PMID 11750882, 4452359, 6137188, 7567999, 7834997, 8962082

3. HMR_2154, EC 2.3.1.85, 4.2.1.59
   (R)-3-hydroxybutanoyl-[ACP] => but-2-enoyl-[ACP] + H2O  (cytosol)
   Genes: FASN
   Evidence: PMID 6137188, 8962082

4. HMR_2155, EC 2.1.3.85, 1.3.1.39
   but-2-enoyl-[ACP] + H+ + NADPH => butyryl-[ACP] + NADP+  (cytosol)
   Genes: MECR or FASN

5. HMR_2156, EC 2.3.1.85, 2.3.1.41, 2.3.1.179
   butyryl-[ACP] + malonyl-[ACP] => [ACP] + 3-oxohexanoyl-[ACP] + CO2  (cytosol)
   Genes: OXSM or FASN
   Evidence: PMID 11750882, 4452359, 6137188, 7567999, 7834997, 8962082

6. HMR_2157, EC 2.3.1.85, 2.3.1.86, 1.1.1.100
   3-oxohexanoyl-[ACP] + H+ + NADPH => D-3-hydroxyhexanoyl-[ACP] + NADP+  (cytosol)
   Genes: FASN
   Evidence: PMID 11750882, 4452359, 6137188, 7567999, 7834997, 8962082

7. HMR_2158, EC 2.3.1.85, 4.2.1.59
   D-3-hydroxyhexanoyl-[ACP] => (2E)-hexenoyl-[ACP] + H2O  (cytosol)
   Genes: FASN
   Evidence: PMID 7567999

8. HMR_2159, EC 2.3.1.85, 1.3.1.39
   (2E)-hexenoyl-[ACP] + H+ + NADPH => hexanoyl-[ACP] + NADP+  (cytosol)
   Genes: FASN
   Evidence: PMID 7567999

9. HMR_2160, EC 2.3.1.85, 2.3.1.41, 2.3.1.179
   hexanoyl-[ACP] + malonyl-[ACP] => [ACP] + 3-oxooctanoyl-[ACP] + CO2  (cytosol)
   Genes: OXSM or FASN
   Evidence: PMID 11750882, 4452359, 6137188, 7567999, 7834997, 8962082

10. HMR_2161, EC 2.3.1.85, 2.3.1.86, 1.1.1.100
   3-oxooctanoyl-[ACP] + H+ + NADPH => (R)-3-hydroxyoctanoyl-[ACP] + NADP+  (cytosol)
   Genes: FASN
   Evidence: PMID 11750882, 4452359, 6137188, 7567999, 7834997, 8962082

11. HMR_2162, EC 2.3.1.85, 4.2.1.59
   (R)-3-hydroxyoctanoyl-[ACP] => (2E)-octenoyl-[ACP] + H2O  (cytosol)
   Genes: FASN
   Evidence: PMID 7567999

12. HMR_2163, EC 2.3.1.85, 1.3.1.39
   (2E)-octenoyl-[ACP] + H+ + NADPH => NADP+ + octanoyl-[ACP]  (cytosol)
   Genes: FASN
   Evidence: PMID 7567999

13. HMR_2164, EC 2.3.1.85, 2.3.1.41, 2.3.1.179
   malonyl-[ACP] + octanoyl-[ACP] => [ACP] + 3-oxodecanoyl-[ACP] + CO2  (cytosol)
   Genes: OXSM or FASN
   Evidence: PMID 11750882, 4452359, 6137188, 7567999, 7834997, 8962082

14. HMR_2165, EC 2.3.1.85, 2.3.1.86, 1.1.1.100
   3-oxodecanoyl-[ACP] + H+ + NADPH => (R)-3-hydroxydecanoyl-[ACP] + NADP+  (cytosol)
   Genes: FASN
   Evidence: PMID 11750882, 4452359, 6137188, 7567999, 7834997, 8962082

15. HMR_2166, EC 2.3.1.85, 4.2.1.59
   (R)-3-hydroxydecanoyl-[ACP] => (2E)-decenoyl-[ACP] + H2O  (cytosol)
   Genes: FASN
   Evidence: PMID 7567999

16. HMR_2167, EC 2.3.1.85, 1.3.1.39
   (2E)-decenoyl-[ACP] + H+ + NADPH => decanoyl-[ACP] + NADP+  (cytosol)
   Genes: FASN
   Evidence: PMID 7567999

17. HMR_2168, EC 2.3.1.85, 2.3.1.41, 2.3.1.179
   decanoyl-[ACP] + malonyl-[ACP] => [ACP] + 3-oxododecanoyl-[ACP] + CO2  (cytosol)
   Genes: OXSM or FASN
   Evidence: PMID 11750882, 4452359, 6137188, 7567999, 7834997, 8962082

18. HMR_2169, EC 2.3.1.85, 2.3.1.86, 1.1.1.100
   3-oxododecanoyl-[ACP] + H+ + NADPH => D-3-hydroxydodecanoyl-[ACP] + NADP+  (cytosol)
   Genes: FASN
   Evidence: PMID 11750882, 4452359, 6137188, 7567999, 7834997, 8962082

19. HMR_2170, EC 2.3.1.85, 4.2.1.59
   D-3-hydroxydodecanoyl-[ACP] => (2E)-dodecenoyl-[ACP] + H2O  (cytosol)
   Genes: FASN
   Evidence: PMID 7567999

20. HMR_2171, EC 2.3.1.85, 1.3.1.39
   (2E)-dodecenoyl-[ACP] + H+ + NADPH => dodecanoyl-[ACP] + NADP+  (cytosol)
   Genes: FASN
   Evidence: PMID 7567999

21. HMR_2173, EC 2.3.1.85, 2.3.1.41, 2.3.1.179
   dodecanoyl-[ACP] + malonyl-[ACP] => [ACP] + 3-oxotetradecanoyl-[ACP] + CO2  (cytosol)
   Genes: OXSM or FASN
   Evidence: PMID 11750882, 4452359, 6137188, 7567999, 7834997, 8962082

22. HMR_2174, EC 2.3.1.85, 2.3.1.86, 1.1.1.100
   3-oxotetradecanoyl-[ACP] + H+ + NADPH => HMA + NADP+  (cytosol)
   Genes: FASN
   Evidence: PMID 11750882, 4452359, 6137188, 7567999, 7834997, 8962082

23. HMR_2175, EC 2.3.1.85, 4.2.1.59
   HMA => (2E)-tetradecenoyl-[ACP] + H2O  (cytosol)
   Genes: FASN
   Evidence: PMID 7567999

24. HMR_2176, EC 2.3.1.85, 1.3.1.39
   (2E)-tetradecenoyl-[ACP] + H+ + NADPH => NADP+ + tetradecanoyl-[ACP]  (cytosol)
   Genes: FASN
   Evidence: PMID 7567999

25. HMR_2178, EC 2.3.1.85, 2.3.1.41, 2.3.1.179
   malonyl-[ACP] + tetradecanoyl-[ACP] => [ACP] + 3-oxohexadecanoyl-[ACP] + CO2  (cytosol)
   Genes: OXSM or FASN
   Evidence: PMID 11750882, 4452359, 6137188, 7567999, 7834997, 8962082

26. HMR_2179, EC 2.3.1.85, 2.3.1.86, 1.1.1.100
   3-oxohexadecanoyl-[ACP] + H+ + NADPH => (R)-3-hydroxypalmitoyl-[ACP] + NADP+  (cytosol)
   Genes: FASN
   Evidence: PMID 11750882, 4452359, 6137188, 7567999, 7834997, 8962082

27. HMR_2180, EC 2.3.1.85, 4.2.1.59
   (R)-3-hydroxypalmitoyl-[ACP] => (2E)-hexadecenoyl-[ACP] + H2O  (cytosol)
   Genes: FASN
   Evidence: PMID 7567999

28. HMR_2181, EC 2.3.1.85, 1.3.1.39
   (2E)-hexadecenoyl-[ACP] + H+ + NADPH => hexadecanoyl-[ACP] + NADP+  (cytosol)
   Genes: FASN
   Evidence: PMID 7567999

29. HMR_4156, EC 6.4.1.2
   acetyl-CoA + ATP + HCO3- => ADP + H+ + malonyl-CoA + Pi  (cytosol)
   Genes: ACACB or ACACA
   Evidence: PMID 7732023, 16854592, 18455495, 10677481, 16721829, 17126822, 235695, 24055, 6116153, 6116159, 6116163, 6138355, 9099716

30. HMR_4295, EC 6.4.1.2
   acetyl-CoA + ATP + HCO3- => ADP + H+ + malonyl-CoA + Pi  (mitochondria)
   Genes: ACACB
   Evidence: PMID 10677481, 16721829, 17126822, 235695, 24055, 6116153, 6116159, 6116163, 6138355, 7732023, 9099716